2014_05_13_dde_model (marichards/methanococcus): Reactions with no subsystem
Organism: an organism or community that the file does not name
198 reactions and 92 genes.

1. aminopeptidase
   H + H2O + met-L-ala-L ⇌ L-Methionine + L-Alanine  (cytosol)
   Genes: mmp1204 or mmp1444

2. aminopeptidase
   H2O + ala-L-Thr-L ⇌ L-Alanine + L-Threonine  (cytosol)
   Genes: mmp1204 or mmp1444

3. aminopeptidase
   H2O + ala-L-glu-L ⇌ L-Alanine + L-Glutamate  (cytosol)
   Genes: mmp1204 or mmp1444

4. aminopeptidase, EC 3.4.13.18
   H2O + L-alanylglycine ⇌ L-Alanine + Glycine  (cytosol)
   Genes: mmp1204 or mmp1444

5. aminopeptidase, EC 3.4.13.18
   H2O + gly-asp-L ⇌ L-Aspartate + Glycine  (cytosol)
   Genes: mmp1204 or mmp1444

6. Gly-Cys aminopeptidase, EC 3.4.11.2
   H2O + Gly-Cys ⇌ Glycine + L-Cysteine  (cytosol)
   Genes: mmp1204 or mmp1444

7. aminopeptidase
   H2O + gly-asn-L ⇌ Glycine + L-Asparagine  (cytosol)
   Genes: mmp1204 or mmp1444

8. Gly-Leu aminopeptidase, EC 3.4.11.2
   H2O + Gly-Leu ⇌ Glycine + L-Leucine  (cytosol)
   Genes: mmp1204 or mmp1444

9. aminopeptidase, EC 3.4.13.18
   H2O + Gly-Gln ⇌ Glycine + L-Glutamine  (cytosol)
   Genes: mmp1204 or mmp1444

10. Gly-Phe aminopeptidase, EC 3.4.11.2
   H2O + Gly-Phe ⇌ Glycine + L-Phenylalanine  (cytosol)
   Genes: mmp1204 or mmp1444

11. aminopeptidase
   H2O + gly-glu-L ⇌ Glycine + L-Glutamate  (cytosol)
   Genes: mmp1204 or mmp1444

12. Gly-Try aminopeptidase, EC 3.4.11.2
   H2O + Gly-Tyr ⇌ Glycine + L-Tyrosine  (cytosol)
   Genes: mmp1204 or mmp1444

13. aminopeptidase, EC 3.4.13.18
   H2O + Gly-Met ⇌ L-Methionine + Glycine  (cytosol)
   Genes: mmp1204 or mmp1444

14. acetyl-phosphate ammonia:thioredoxin disulfide, EC 1.21.4.2
   2 H + Reduced thioredoxin + Phosphate + Glycine → Oxidized thioredoxin + H2O + NH3 + Acetylphosphate  (cytosol)

15. Hydrogenobyrinate  <=> Hydrogenobyrinate a,c diamide
   H2O + 2 ATP + 2 L-Glutamine + Hydrogenobyrinate ⇌ 2 ADP + PPi + 2 L-Glutamate + Hydrogenobyrinate_diamide  (cytosol)
   Genes: mmp001478 or mmp001477 or mmp0028

16. aminopeptidase, EC 3.4.13.18
   H2O + Ala-Gln ⇌ L-Alanine + L-Glutamine  (cytosol)
   Genes: mmp1204 or mmp1444

17. aminopeptidase, EC 3.4.13.18
   H2O + ala-L-asp-L ⇌ L-Alanine + L-Aspartate  (cytosol)
   Genes: mmp1204 or mmp1444

18. aminopeptidase, EC 3.4.13.18
   H2O + Ala-His ⇌ L-Alanine + L-Histidine  (cytosol)
   Genes: mmp1204 or mmp1444

19. Asparagine_biosynthesis_II
   ATP + L-Aspartate + NH3 ⇌ PPi + AMP + L-Asparagine  (cytosol)
   Genes: mmp0918

20. CoM_5
   L-Cysteine + sulfoacetaldehyde → H2O + 2-(sulfomethyl)thiazolidine-4-carboxylate  (cytosol)

21. CoM_6
   2-(sulfomethyl)thiazolidine-4-carboxylate → sulfoethylcysteine  (cytosol)

22. CoM_7
   H2O + sulfoethylcysteine → NH3 + CoM + Pyruvate  (cytosol)

23. rxn05938, EC 1.2.7.1
   H + CO2 + Acetyl-CoA + Reducedferredoxin ⇌ CoA + Oxidizedferredoxin + Pyruvate  (cytosol)
   Genes: mmp1504 or mmp1502 or mmp1505 or mmp1507 or mmp1503 or mmp1506

24. Formylmethanofuran:(NAD) oxidoreductase, EC 1.2.99.5
   H2O + Oxidizedferredoxin + Formylmethanofuran ⇌ H + CO2 + Reducedferredoxin + Methanofuran  (cytosol)
   Genes: ((mmp1249 or mmp70) and mmp1247) or (mmp510 and mmp510 and (mmp511 or mmp512)) or ((mmp509 or mmp1248))

25. 2-oxoglutarate synthase (rev), EC 1.2.7.3
   H + CO2 + Reducedferredoxin + Succinyl-CoA ⇌ CoA + 2-Oxoglutarate + Oxidizedferredoxin  (cytosol)
   Genes: mmp1687 or (mmp1316 or mmp305) or (mmp306 or mmp3) or mmp1315

26. HdrABC
   Oxidizedferredoxin + CoM-S-S-CoB + 2 H2 → 2 H + Reducedferredoxin + CoM + HTP  (cytosol)

27. Nitrogen_fixation
   16 H2O [cytosol] + 16 ATP [cytosol] + 8 H [extracellular space] + 8 Reducedferredoxin [cytosol] + N2 [cytosol] ⇌ 6 H [cytosol] + 16 Phosphate [cytosol] + 16 ADP [cytosol] + 2 NH3 [cytosol] + 8 Oxidizedferredoxin [cytosol] + H2 [cytosol]
   Genes: mmp0853 or mmp0856 or mmp0857

28. 2-Acetolactate pyruvate-lyase (carboxylating), EC 2.2.1.6
   ALCTT + TPP ⇌ Pyruvate + 2-Hydroxyethyl-ThPP  (cytosol)
   Genes: mmp0651 and mmp0650

29. (S)-2-Aceto-2-hydroxybutanoate pyruvate-lyase (carboxylating), EC 2.2.1.6
   2-Hydroxyethyl-ThPP + 2-Oxobutyrate ⇌ 2-Aceto-2-hydroxybutanoate + TPP  (cytosol)
   Genes: mmp0651 and mmp0650

30. isochorismate:2-oxoglutarate:cyclodienyltransferase(decarboxylating,, EC 2.5.1.64, 4.1.1.71, 4.1.3.-
   CO2 + Pyruvate + SHCHC → H + 2-Oxoglutarate + Isochorismate  (cytosol)

31. EC_1.2.1
   CO2 + Acetyl-CoA + NADH ⇌ CoA + NAD + Pyruvate  (cytosol)

32. NCAIR synthetase and NCAIR mutase
   ATP + AIR + H2CO3 → H + Phosphate + 5'-Phosphoribosyl-4-carboxy-5-aminoimidazole + ADP  (cytosol)
   Genes: mmp0282

33. isohexadecanoyl-phosphatidate cytidylyltransferase, EC 2.7.7.41
   1_2-diisohexadecanoyl-sn-glycerol_3-phosphate + CTP ⇌ CDP-1_2-diisohexadecanoylglycerol + PPi  (cytosol)
   Genes: mmp1698

34. isohexadecanoyl-CDPdiacylglycerol-serine O-phosphatidyltransferase, EC 2.7.8.8
   L-Serine + CDP-1_2-diisohexadecanoylglycerol → H + CMP + Diisohexadecanoylphosphatidylserine  (cytosol)
   Genes: mmp1171

35. NAD kinase (dTTP), EC 2.7.1.23
   NAD + TTP ⇌ NADP + dTDP  (cytosol)
   Genes: mmp1489

36. Undecaprenyl-diphospho-N-acetylmuramoyl-(N-acetylglucosamine)-, EC 6.3.1.2
   ATP + NH3 + Undecaprenyl-diphospho-N-acetylmuramoyl-N-acetylglucosamine-L-ala-D-glu-meso-2-6-diaminopimeloyl-D-ala-D-ala → H + Phosphate + ADP + Undecaprenyl-diphospho-N-acetylmuramoyl-N-acetylglucosamine-L-alanyl-D-glutaminyl-meso-2_6-diaminopimeloyl-D-alanyl-D-alanine  (cytosol)
   Genes: mmp1206

37. Protein biosynthesis
   → Protein_biosynthesis  (cytosol)
   Genes: mmp1060 and mmp326 and mmp946 and mmp575 and mmp397 and mmp1592 and mmp1255 and mmp1011 and mmp1026 and mmp1474 and mmp697 and mmp1510 and mmp263 and mmp1614 and mmp584 and mmp1496 and mmp414 and mmp1616

38. 2-Acetolactate carboxy-lyase, EC 4.1.1.5
   H + ALCTT → CO2 + ACTN  (cytosol)
   Genes: mmp0613

39. DNA replication
   → DNA_replication  (cytosol)
   Genes: (mmp0402 or mmp01397) and mmp01516 and mmp0594 and mmp0956 and mmp01286 and mmp0970

40. succinate dehyrdogenase
   Ubiquinone-8 + FADH2 → FAD + Ubiquinol-8  (cytosol)
   Genes: mmp1277 and mmp1067

41. CDP-diacylglycerol synthetase (n-C14:1), EC 2.7.7.41
   CTP + 1_2-ditetradec-7-enoyl-sn-glycerol_3-phosphate ⇌ PPi + CDP-1_2-ditetradec-7-enoylglycerol  (cytosol)
   Genes: mmp1698

42. Phosphatidylserine syntase (n-C14:1), EC 2.7.8.8
   L-Serine + CDP-1_2-ditetradec-7-enoylglycerol → H + CMP + phosphatidylserine_ditetradec-7-enoyl  (cytosol)
   Genes: mmp1171

43. 2-Acetolactate methylmutase, EC 5.4.99.3
   ALCTT ⇌ 2-Oxo-3-hydroxyisovalerate  (cytosol)
   Genes: mmp0654

44. CDP-diacylglycerol synthetase (n-C16:0), EC 2.7.7.41
   CTP + 1_2-dihexadecanoyl-sn-glycerol_3-phosphate ⇌ PPi + CDP-1_2-dihexadecanoylglycerol  (cytosol)
   Genes: mmp1698

45. Phosphatidylserine syntase (n-C16:0), EC 2.7.8.8
   L-Serine + CDP-1_2-dihexadecanoylglycerol → H + CMP + phosphatidylserine_dihexadecanoyl  (cytosol)
   Genes: mmp1171

46. CDP-diacylglycerol synthetase (n-C18:1), EC 2.7.7.41
   CTP + 1_2-dioctadec-11-enoyl-sn-glycerol_3-phosphate ⇌ PPi + CDP-1_2-dioctadec-11-enoylglycerol  (cytosol)
   Genes: mmp1698

47. Phosphatidylserine syntase (n-C18:1), EC 2.7.8.8
   L-Serine + CDP-1_2-dioctadec-11-enoylglycerol → H + CMP + phosphatidylserine_dioctadec-11-enoyl  (cytosol)
   Genes: mmp1171

48. hydrogen peroxide reductase (thioredoxin), EC 1.11.1.-
   Reduced thioredoxin + H2O2 → Oxidized thioredoxin + 2 H2O  (cytosol)
   Genes: mmp01635 or mmp0958

49. isotetradecanoyl-phosphatidate cytidylyltransferase, EC 2.7.7.41
   CTP + 1_2-diisotetradecanoyl-sn-glycerol_3-phosphate ⇌ PPi + CDP-1_2-diisotetradecanoylglycerol  (cytosol)
   Genes: mmp1698

50. isotetradecanoyl-CDPdiacylglycerol-serine O-phosphatidyltransferase, EC 2.7.8.8
   L-Serine + CDP-1_2-diisotetradecanoylglycerol → H + CMP + Diisotetradecanoylphosphatidylserine  (cytosol)
   Genes: mmp1171

51. RNA transcription
   → RNA_transcription  (cytosol)
   Genes: mmp01526 and mmp0323

52. FACOAL170(ISO), EC 6.2.1.3
   H + CoA + ATP + fa11 → PPi + AMP + Iso C170 CoA C38H64N7O17P3S1  (cytosol)
   Genes: mmp0566

53. isoheptadecanoyl-1-acylglycerol-3-phosphate O-acyltransferase, EC 2.3.1.51
   Iso C170 CoA C38H64N7O17P3S1 + 1-isoheptadecanoyl-sn-glycerol_3-phosphate → CoA + 1_2-diisoheptadecanoyl-sn-glycerol_3-phosphate  (cytosol)

54. isoheptadecanoyl-phosphatidate cytidylyltransferase, EC 2.7.7.41
   CTP + 1_2-diisoheptadecanoyl-sn-glycerol_3-phosphate ⇌ PPi + CDP-1_2-diisoheptadecanoylglycerol  (cytosol)
   Genes: mmp1698

55. isoheptadecanoyl-CDPdiacylglycerol-serine O-phosphatidyltransferase, EC 2.7.8.8
   L-Serine + CDP-1_2-diisoheptadecanoylglycerol → H + CMP + Diisoheptadecanoylphosphatidylserine  (cytosol)
   Genes: mmp1171

56. isoheptadecanoyl-phosphatidylserine decarboxylase, EC 4.1.1.65
   2 H + Diisoheptadecanoylphosphatidylserine → CO2 + Diisoheptadecanoylphosphatidylethanolamine  (cytosol)

57. isoheptadecanoyl-CDPdiacylglycerol:sn-glycerol-3-phosphate 3-phosphatidyltransferase, EC 2.7.8.5
   CDP-1_2-diisoheptadecanoylglycerol + Glycerol-3-phosphate → CMP + Diisoheptadecanoylphosphatidylglycerophosphate  (cytosol)

58. isoheptadecanoyl-Phosphatidylglycerophosphate phosphohydrolase, EC 3.1.3.27
   H2O + Diisoheptadecanoylphosphatidylglycerophosphate → H + Phosphate + Diisoheptadecanoylphosphatidylglycerol  (cytosol)
   Genes: mmp1631

59. isoheptadecanoyl-cardiolipin synthase
   2 Diisoheptadecanoylphosphatidylglycerol → Glycerol + Isoheptadecanoylcardiolipin_B._subtilis  (cytosol)

60. isoheptadecanoyl-glycerol-3-phosphate O-acyltransferase, EC 2.3.1.15
   Iso C170 CoA C38H64N7O17P3S1 + Glycerol-3-phosphate → CoA + 1-isoheptadecanoyl-sn-glycerol_3-phosphate  (cytosol)

61. CDP-diacylglycerol synthetase (n-C14:0), EC 2.7.7.41
   CTP + 1_2-ditetradecanoyl-sn-glycerol_3-phosphate ⇌ PPi + CDP-1_2-ditetradecanoylglycerol  (cytosol)
   Genes: mmp1698

62. Phosphatidylserine syntase (n-C14:0), EC 2.7.8.8
   L-Serine + CDP-1_2-ditetradecanoylglycerol → H + CMP + phosphatidylserine_ditetradecanoyl  (cytosol)
   Genes: mmp1171

63. isopentadecanoyl-phosphatidate cytidylyltransferase, EC 2.7.7.41
   CTP + 1_2-diisopentadecanoyl-sn-glycerol_3-phosphate ⇌ PPi + CDP-1_2-diisopentadecanoylglycerol  (cytosol)
   Genes: mmp1698

64. isopentadecanoyl-CDPdiacylglycerol-serine O-phosphatidyltransferase, EC 2.7.8.8
   L-Serine + CDP-1_2-diisopentadecanoylglycerol → H + CMP + Diisopentadecanoylphosphatidylserine  (cytosol)
   Genes: mmp1171

65. FACOAL170(anteiso), EC 6.2.1.3
   H + CoA + ATP + fa12 → PPi + AMP + Anteiso C170 CoA C38H64N7O17P3S1  (cytosol)
   Genes: mmp0566

66. anteisoheptadecanoyl-1-acylglycerol-3-phosphate O-acyltransferase, EC 2.3.1.51
   Anteiso C170 CoA C38H64N7O17P3S1 + 1-anteisoheptadecanoyl-sn-glycerol_3-phosphate → CoA + 1_2-dianteisoheptadecanoyl-sn-glycerol_3-phosphate  (cytosol)

67. anteisoheptadecanoyl-phosphatidate cytidylyltransferase, EC 2.7.7.41
   CTP + 1_2-dianteisoheptadecanoyl-sn-glycerol_3-phosphate ⇌ PPi + CDP-1_2-dianteisoheptadecanoylglycerol  (cytosol)
   Genes: mmp1698

68. anteisoheptadecanoyl-CDPdiacylglycerol-serine O-phosphatidyltransferase, EC 2.7.8.8
   L-Serine + CDP-1_2-dianteisoheptadecanoylglycerol → H + CMP + Dianteisoheptadecanoylphosphatidylserine  (cytosol)
   Genes: mmp1171

69. anteisoheptadecanoyl-phosphatidylserine decarboxylase, EC 4.1.1.65
   2 H + Dianteisoheptadecanoylphosphatidylserine → CO2 + Dianteisoheptadecanoylphosphatidylethanolamine  (cytosol)

70. anteisoheptadecanoyl-CDPdiacylglycerol:sn-glycerol-3-phosphate 3-phosphatidyltransferase, EC 2.7.8.5
   CDP-1_2-dianteisoheptadecanoylglycerol + Glycerol-3-phosphate → CMP + Dianteisoheptadecanoylphosphatidylglycerophosphate  (cytosol)

71. anteisoheptadecanoyl-Phosphatidylglycerophosphate phosphohydrolase, EC 3.1.3.27
   H2O + Dianteisoheptadecanoylphosphatidylglycerophosphate → H + Phosphate + Dianteisoheptadecanoylphosphatidylglycerol  (cytosol)
   Genes: mmp1631

72. anteisoheptadecanoyl-cardiolipin synthase
   2 Dianteisoheptadecanoylphosphatidylglycerol → Glycerol + Anteisoheptadecanoylcardiolipin_B._subtilis  (cytosol)

73. anteisoheptadecanoyl-glycerol-3-phosphate O-acyltransferase, EC 2.3.1.15
   Anteiso C170 CoA C38H64N7O17P3S1 + Glycerol-3-phosphate → CoA + 1-anteisoheptadecanoyl-sn-glycerol_3-phosphate  (cytosol)

74. cpd00155 phosphorylase
   H + Phosphate + Glycogen ⇌ Glucose-1-phosphate + glycogenn-1  (cytosol)
   Genes: mmp1220

75. aminopeptidase
   H2O + gly-pro-L → H + Glycine + L-Proline  (cytosol)
   Genes: mmp1204 or mmp1444

76. aminopeptidase, EC 3.4.13.18
   H2O + Ala-Leu → L-Alanine + L-Leucine  (cytosol)
   Genes: mmp1204 or mmp1444

77. CDP-diacylglycerol synthetase (n-C12:0), EC 2.7.7.41
   CTP + 1_2-didodecanoyl-sn-glycerol_3-phosphate ⇌ PPi + CDP-1_2-didodecanoylglycerol  (cytosol)
   Genes: mmp1698

78. Phosphatidylserine syntase (n-C12:0), EC 2.7.8.8
   L-Serine + CDP-1_2-didodecanoylglycerol → H + CMP + phosphatidylserine_didodecanoyl  (cytosol)
   Genes: mmp1171

79. fatty-acid--CoA ligase (octadecenoate)
   H + CoA + ATP + octadecenoate → PPi + AMP + Octadecenoyl-CoA  (cytosol)
   Genes: mmp0566

80. Fatty acid oxidation (double bond on odd num. carbon), peroxisomal
   8 CoA + 8 H2O + 8 NAD + 7 O2 + Octadecenoyl-CoA → 8 H + 9 Acetyl-CoA + 8 NADH + 7 H2O2  (cytosol)

81. b-ketoacyl synthetase (n-C14:0)
   17 H + Acetyl-CoA + 12 NADPH + 6 Malonyl-CoA → 6 CO2 + 7 CoA + 5 H2O + 12 NADP + Myristic_acid  (cytosol)

82. fatty acid synthase (n-C16:0)
   3 H + 2 NADPH + Myristic_acid + Malonyl-CoA → CO2 + CoA + H2O + 2 NADP + Palmitate  (cytosol)

83. fatty acid synthase (n-C18:0)
   3 H + 2 NADPH + Palmitate + Malonyl-CoA → CO2 + CoA + H2O + 2 NADP + Octadecanoate (n-C18:0)  (cytosol)

84. Lysophospholipase L2 (2-acylglycerophosphotidate, n-C18:0), EC 3.1.1.5
   H + Octadecanoate (n-C18:0) + Glycerol-3-phosphate → H2O + 2-octadecanoyl-sn-glycerol_3-phosphate  (cytosol)

85. Phospholipase A1 (phosphatidate, n-C18:0) (periplasm), EC 3.1.1.32
   H + Octadecanoate (n-C18:0) + 2-octadecanoyl-sn-glycerol_3-phosphate → H2O + 1_2-dioctadecanoyl-sn-glycerol_3-phosphate  (cytosol)
   Genes: mmp0276

86. CDP-diacylglycerol synthetase (n-C18:0), EC 2.7.7.41
   CTP + 1_2-dioctadecanoyl-sn-glycerol_3-phosphate ⇌ PPi + CDP-1_2-dioctadecanoylglycerol  (cytosol)
   Genes: mmp1698

87. Phosphatidylserine syntase (n-C18:0), EC 2.7.8.8
   L-Serine + CDP-1_2-dioctadecanoylglycerol → H + CMP + phosphatidylserine_dioctadecanoyl  (cytosol)
   Genes: mmp1171

88. Phosphatidylserine decarboxylase (n-C18:0), EC 4.1.1.65
   2 H + phosphatidylserine_dioctadecanoyl → CO2 + phosphatidylethanolamine_dioctadecanoyl  (cytosol)

89. Phosphatidylglycerol synthase (n-C18:0), EC 2.7.8.5
   CDP-1_2-dioctadecanoylglycerol + Glycerol-3-phosphate → CMP + Phosphatidylglycerophosphate_dioctadecanoyl  (cytosol)

90. phosphatidylglycerol phosphate phosphatase (n-C18:0), EC 3.1.3.27
   H2O + Phosphatidylglycerophosphate_dioctadecanoyl → H + Phosphate + Phosphatidylglycerol_dioctadecanoyl  (cytosol)
   Genes: mmp1631

91. stearoyl-cardiolipin synthase
   2 Phosphatidylglycerol_dioctadecanoyl → Glycerol + Stearoylcardiolipin_B._subtilis  (cytosol)

92. fatty acid synthase (n-C14:0)
   CO2 + CoA + H2O + 2 NADP + Myristic_acid → 3 H + 2 NADPH + ddca + Malonyl-CoA  (cytosol)

93. acyl-[acyl-carrier-protein] synthetase  (n-C12:0), EC 6.2.1.20
   H + ATP + ACP + ddca → PPi + AMP + Dodecanoyl-ACP  (cytosol)

94. 3-hydroxy-myristoyl-ACP synthesis
   2 H + NADPH + Malonyl-acyl-carrierprotein- + Dodecanoyl-ACP → CO2 + NADP + ACP + HMA  (cytosol)

95. C180SN
   7 CO2 + 8 H2O + 16 NADP + 7 ACP + Octadecanoyl-ACP → 23 H + 16 NADPH + 7 Malonyl-acyl-carrierprotein- + Acetoacetyl-ACP  (cytosol)

96. 5-methyl-hexanoyl-ACP:malonyl-[acyl-carrier-protein] C-acyltransferase (decarboxylating), EC 2.3.1.0
   H + 5-methyl-hexanoyl-ACP + Malonyl-acyl-carrierprotein- → CO2 + ACP + 7-methyl-3-oxo-octanoyl-ACP  (cytosol)
   Genes: mmp1211

97. 7-methyl-3-oxo-octanoyl-ACP:NADP+ oxidoreductase, EC 1.1.1.0
   H + NADPH + 7-methyl-3-oxo-octanoyl-ACP → NADP + 7-methyl-3-hydroxy-octanoyl-ACP  (cytosol)

98. 7-methyl-3-hydroxy-octanoyl-ACP hydro-lyase, EC 4.2.1.0
   7-methyl-3-hydroxy-octanoyl-ACP → H2O + 7-methyl-trans-oct-2-enoyl-ACP  (cytosol)

99. 7-methyl-trans-oct-2-enoyl-ACP:NADP+ oxidoreductase (A-specific), EC 1.3.1.0
   H + NADPH + 7-methyl-trans-oct-2-enoyl-ACP → NADP + 7-methyl-octanoyl-ACP  (cytosol)

100. 7-methyl-octanoyl-ACP:malonyl-[acyl-carrier-protein] C-acyltransferase (decarboxylating), EC 2.3.1.0
   H + Malonyl-acyl-carrierprotein- + 7-methyl-octanoyl-ACP → CO2 + ACP + 9-methyl-3-oxo-decanoyl-ACP  (cytosol)
   Genes: mmp1211

101. 9-methyl-3-oxo-decanoyl-ACP:NADP+ oxidoreductase, EC 1.1.1.0
   H + NADPH + 9-methyl-3-oxo-decanoyl-ACP → NADP + 9-methyl-3-hydroxy-decanoyl-ACP  (cytosol)

102. 9-methyl-3-hydroxy-decanoyl-ACP hydro-lyase, EC 4.2.1.0
   9-methyl-3-hydroxy-decanoyl-ACP → H2O + 9-methyl-trans-dec-2-enoyl-ACP  (cytosol)

103. 9-methyl-trans-dec-2-enoyl-ACP:NADP+ oxidoreductase (A-specific), EC 1.3.1.0
   H + NADPH + 9-methyl-trans-dec-2-enoyl-ACP → NADP + 9-methyl-decanoyl-ACP  (cytosol)

104. 9-methyl-decanoyl-ACP:malonyl-[acyl-carrier-protein] C-acyltransferase (decarboxylating), EC 2.3.1.0
   H + Malonyl-acyl-carrierprotein- + 9-methyl-decanoyl-ACP → CO2 + ACP + 11-methyl-3-oxo-dodecanoyl-ACP  (cytosol)
   Genes: mmp1211

105. 11-methyl-3-oxo-dodecanoyl-ACP:NADP+ oxidoreductase, EC 1.1.1.0
   H + NADPH + 11-methyl-3-oxo-dodecanoyl-ACP → NADP + 11-methyl-3-hydroxy-dodecanoyl-ACP  (cytosol)

106. 11-methyl-3-hydroxy-dodecanoyl-ACP hydro-lyase, EC 4.2.1.0
   11-methyl-3-hydroxy-dodecanoyl-ACP → H2O + 11-methyl-trans-dodec-2-enoyl-ACP  (cytosol)

107. 11-methyl-trans-dodec-2-enoyl-ACP:NADP+ oxidoreductase (A-specific), EC 1.3.1.0
   H + NADPH + 11-methyl-trans-dodec-2-enoyl-ACP → NADP + 11-methyl-dodecanoyl-ACP  (cytosol)

108. 11-methyl-dodecanoyl-ACP:malonyl-[acyl-carrier-protein] C-acyltransferase (decarboxylating), EC 2.3.1.0
   H + Malonyl-acyl-carrierprotein- + 11-methyl-dodecanoyl-ACP → CO2 + ACP + 13-methyl-3-oxo-tetra-decanoyl-ACP  (cytosol)
   Genes: mmp1211

109. 13-methyl-3-oxo-tetra-decanoyl-ACP:NADP+ oxidoreductase, EC 1.1.1.0
   H + NADPH + 13-methyl-3-oxo-tetra-decanoyl-ACP → NADP + 13-methyl-3-hydroxy-tetra-decanoyl-ACP  (cytosol)

110. 13-methyl-3-hydroxy-tetra-decanoyl-ACP hydro-lyase, EC 4.2.1.0
   13-methyl-3-hydroxy-tetra-decanoyl-ACP → H2O + 13-methyl-trans-tetra-dec-2-enoyl-ACP  (cytosol)

111. 13-methyl-trans-tetra-dec-2-enoyl-ACP:NADP+ oxidoreductase (A-specific), EC 1.3.1.0
   H + NADPH + 13-methyl-trans-tetra-dec-2-enoyl-ACP → NADP + 13-methyl-tetra-decanoyl-ACP  (cytosol)

112. 13-methyl-tetra-decanoyl-ACP:malonyl-[acyl-carrier-protein] C-acyltransferase (decarboxylating), EC 2.3.1.0
   H + Malonyl-acyl-carrierprotein- + 13-methyl-tetra-decanoyl-ACP → CO2 + ACP + 15-methyl-3-oxo-hexa-decanoyl-ACP  (cytosol)
   Genes: mmp1211

113. 15-methyl-3-oxo-hexa-decanoyl-ACP:NADP+ oxidoreductase, EC 1.1.1.0
   H + NADPH + 15-methyl-3-oxo-hexa-decanoyl-ACP → NADP + 15-methyl-3-hydroxy-hexa-decanoyl-ACP  (cytosol)

114. 15-methyl-3-hydroxy-hexa-decanoyl-ACP hydro-lyase, EC 4.2.1.0
   15-methyl-3-hydroxy-hexa-decanoyl-ACP → H2O + 15-methyl-trans-hexa-dec-2-enoyl-ACP  (cytosol)

115. 15-methyl-trans-hexa-dec-2-enoyl-ACP:NAD+ oxidoreductase (A-specific), EC 1.3.1.0
   H + NADH + 15-methyl-trans-hexa-dec-2-enoyl-ACP → NAD + 15-methyl-hexa-decanoyl-ACP  (cytosol)

116. 15-methyl-hexa-decanoyl-ACP:[acyl-carrier-protein] transferase, EC 2.3.1.0
   CoA + 15-methyl-hexa-decanoyl-ACP → Iso C170 CoA C38H64N7O17P3S1 + ACP  (cytosol)

117. 2-methylbutanoyl-CoA:[acyl-carrier-protein] transferase, EC 2.3.1.0
   ACP + 2-Methylbutyryl-CoA → CoA + 2-methylbutyryl-ACP  (cytosol)

118. 4-methyl-3-oxo-hexanoyl-ACP:malonyl-[acyl-carrier-protein] C-acyltransferase (decarboxylating), EC 2.3.1.0
   H + Malonyl-acyl-carrierprotein- + 2-methylbutyryl-ACP → CO2 + ACP + 4-methyl-3-oxo-hexanoyl-ACP  (cytosol)
   Genes: mmp1211

119. 4-methyl-3-oxo-hexanoyl-ACP:NADP+ oxidoreductase, EC 1.1.1.0
   H + NADPH + 4-methyl-3-oxo-hexanoyl-ACP → NADP + 4-methyl-3-hydroxy-hexanoyl-ACP  (cytosol)

120. 4-methyl-3-hydroxy-hexanoyl-ACP hydro-lyase, EC 4.2.1.0
   4-methyl-3-hydroxy-hexanoyl-ACP → H2O + 4-methyl-trans-hex-2-enoyl-ACP  (cytosol)

121. 4-methyl-trans-hex-2-enoyl-ACP:NADP+ oxidoreductase (A-specific), EC 1.3.1.0
   H + NADPH + 4-methyl-trans-hex-2-enoyl-ACP → NADP + 4-methyl-hexanoyl-ACP  (cytosol)

122. 4-methyl-hexanoyl-ACP:malonyl-[acyl-carrier-protein] C-acyltransferase (decarboxylating), EC 2.3.1.0
   H + Malonyl-acyl-carrierprotein- + 4-methyl-hexanoyl-ACP → CO2 + ACP + 6-methyl-3-oxo-octanoyl-ACP  (cytosol)
   Genes: mmp1211

123. 6-methyl-3-oxo-octanoyl-ACP:NADP+ oxidoreductase, EC 1.1.1.0
   H + NADPH + 6-methyl-3-oxo-octanoyl-ACP → NADP + 6-methyl-3-hydroxy-octanoyl-ACP  (cytosol)

124. 6-methyl-3-hydroxy-octanoyl-ACP hydro-lyase, EC 4.2.1.0
   6-methyl-3-hydroxy-octanoyl-ACP → H2O + 6-methyl-trans-oct-2-enoyl-ACP  (cytosol)

125. 6-methyl-trans-oct-2-enoyl-ACP:NADP+ oxidoreductase (A-specific), EC 1.3.1.0
   H + NADPH + 6-methyl-trans-oct-2-enoyl-ACP → NADP + 6-methyl-octanoyl-ACP  (cytosol)

126. 6-methyl-octanoyl-ACP:malonyl-[acyl-carrier-protein] C-acyltransferase (decarboxylating), EC 2.3.1.0
   H + Malonyl-acyl-carrierprotein- + 6-methyl-octanoyl-ACP → CO2 + ACP + 8-methyl-3-oxo-decanoyl-ACP  (cytosol)
   Genes: mmp1211

127. 8-methyl-3-oxo-decanoyl-ACP:NADP+ oxidoreductase, EC 1.1.1.0
   H + NADPH + 8-methyl-3-oxo-decanoyl-ACP → NADP + 8-methyl-3-hydroxy-decanoyl-ACP  (cytosol)

128. 8-methyl-3-hydroxy-decanoyl-ACP hydro-lyase, EC 4.2.1.0
   8-methyl-3-hydroxy-decanoyl-ACP → H2O + 8-methyl-trans-dec-2-enoyl-ACP  (cytosol)

129. 8-methyl-trans-dec-2-enoyl-ACP:NADP+ oxidoreductase (A-specific), EC 1.3.1.0
   H + NADPH + 8-methyl-trans-dec-2-enoyl-ACP → NADP + 8-methyl-decanoyl-ACP  (cytosol)

130. 8-methyl-decanoyl-ACP:malonyl-[acyl-carrier-protein] C-acyltransferase (decarboxylating), EC 2.3.1.0
   H + Malonyl-acyl-carrierprotein- + 8-methyl-decanoyl-ACP → CO2 + ACP + 10-methyl-3-oxo-dodecanoyl-ACP  (cytosol)
   Genes: mmp1211

131. 10-methyl-3-oxo-dodecanoyl-ACP:NADP+ oxidoreductase, EC 1.1.1.0
   H + NADPH + 10-methyl-3-oxo-dodecanoyl-ACP → NADP + 10-methyl-3-hydroxy-dodecanoyl-ACP  (cytosol)

132. 10-methyl-3-hydroxy-dodecanoyl-ACP hydro-lyase, EC 4.2.1.0
   10-methyl-3-hydroxy-dodecanoyl-ACP → H2O + 10-methyl-trans-dodec-2-enoyl-ACP  (cytosol)

133. 10-methyl-trans-dodec-2-enoyl-ACP:NADP+ oxidoreductase (A-specific), EC 1.3.1.0
   H + NADPH + 10-methyl-trans-dodec-2-enoyl-ACP → NADP + 10-methyl-dodecanoyl-ACP  (cytosol)

134. 10-methyl-dodecanoyl-ACP:malonyl-[acyl-carrier-protein] C-acyltransferase (decarboxylating), EC 2.3.1.0
   H + Malonyl-acyl-carrierprotein- + 10-methyl-dodecanoyl-ACP → CO2 + ACP + 12-methyl-3-oxo-tetra-decanoyl-ACP  (cytosol)
   Genes: mmp1211

135. 12-methyl-3-oxo-tetra-decanoyl-ACP:NADP+ oxidoreductase, EC 1.1.1.0
   H + NADPH + 12-methyl-3-oxo-tetra-decanoyl-ACP → NADP + 12-methyl-3-hydroxy-tetra-decanoyl-ACP  (cytosol)

136. 12-methyl-3-hydroxy-tetra-decanoyl-ACP hydro-lyase, EC 4.2.1.0
   12-methyl-3-hydroxy-tetra-decanoyl-ACP → H2O + 12-methyl-trans-tetra-dec-2-enoyl-ACP  (cytosol)

137. 12-methyl-trans-tetra-dec-2-enoyl-ACP:NADP+ oxidoreductase (A-specific), EC 1.3.1.0
   H + NADPH + 12-methyl-trans-tetra-dec-2-enoyl-ACP → NADP + 12-methyl-tetra-decanoyl-ACP  (cytosol)

138. 12-methyl-tetra-decanoyl-ACP:malonyl-[acyl-carrier-protein] C-acyltransferase (decarboxylating), EC 2.3.1.0
   H + Malonyl-acyl-carrierprotein- + 12-methyl-tetra-decanoyl-ACP → CO2 + ACP + 14-methyl-3-oxo-hexa-decanoyl-ACP  (cytosol)
   Genes: mmp1211

139. 14-methyl-3-oxo-hexa-decanoyl-ACP:NADP+ oxidoreductase, EC 1.1.1.0
   H + NADPH + 14-methyl-3-oxo-hexa-decanoyl-ACP → NADP + 14-methyl-3-hydroxy-hexa-decanoyl-ACP  (cytosol)

140. 14-methyl-3-hydroxy-hexa-decanoyl-ACP hydro-lyase, EC 4.2.1.0
   14-methyl-3-hydroxy-hexa-decanoyl-ACP → H2O + 14-methyl-trans-hexa-dec-2-enoyl-ACP  (cytosol)

141. 14-methyl-trans-hexa-dec-2-enoyl-ACP:NAD+ oxidoreductase (A-specific), EC 1.3.1.0
   H + NADH + 14-methyl-trans-hexa-dec-2-enoyl-ACP → NAD + 14-methyl-hexa-decanoyl-ACP  (cytosol)

142. 14-methyl-hexa-decanoyl-ACP:[acyl-carrier-protein] transferase, EC 2.3.1.0
   CoA + 14-methyl-hexa-decanoyl-ACP → Anteiso C170 CoA C38H64N7O17P3S1 + ACP  (cytosol)

143. tetradecanoyl-ACP:[acyl-carrier-protein] transferase
   Myristoyl-CoA + ACP → CoA + Myristoyl-ACP  (cytosol)

144. 3-methylbutanoyl-CoA:[acyl-carrier-protein] transferase, EC 2.3.1.0
   ACP + Isovaleryl-CoA → CoA + isovaleryl-ACP  (cytosol)

145. 3-methylbutanoyl-ACP:malonyl-[acyl-carrier-protein] C-acyltransferase (decarboxylating), EC 2.3.1.0
   H + Malonyl-acyl-carrierprotein- + isovaleryl-ACP → CO2 + ACP + 5-methyl-3-oxo-hexanoyl-ACP  (cytosol)
   Genes: mmp1211

146. 5-methyl-3-oxo-hexanoyl-ACP:NADP+ oxidoreductase, EC 1.1.1.0
   H + NADPH + 5-methyl-3-oxo-hexanoyl-ACP → NADP + 5-methyl-3-hydroxy-hexanoyl-ACP  (cytosol)

147. 5-methyl-3-hydroxy-hexanoyl-ACP hydro-lyase, EC 4.2.1.0
   5-methyl-3-hydroxy-hexanoyl-ACP → H2O + 5-methyl-trans-hex-2-enoyl-ACP  (cytosol)

148. 5-methyl-trans-hex-2-enoyl-ACP:NADP+ oxidoreductase (A-specific), EC 1.3.1.0
   H + NADPH + 5-methyl-trans-hex-2-enoyl-ACP → NADP + 5-methyl-hexanoyl-ACP  (cytosol)

149. anteisopentadecanoyl-phosphatidate cytidylyltransferase, EC 2.7.7.41
   CTP + 1_2-dianteisopentadecanoyl-sn-glycerol_3-phosphate ⇌ CDP-1_2-dianteisopentadecanoylglycerol + PPi  (cytosol)
   Genes: mmp1698

150. anteisopentadecanoyl-CDPdiacylglycerol-serine O-phosphatidyltransferase, EC 2.7.8.8
   L-Serine + CDP-1_2-dianteisopentadecanoylglycerol → H + Dianteisopentadecanoylphosphatidylserine + CMP  (cytosol)
   Genes: mmp1171

151. CDP-diacylglycerol synthetase (n-C16:1), EC 2.7.7.41
   CTP + 1_2-dihexadec-9-enoyl-sn-glycerol_3-phosphate ⇌ PPi + CDP-1_2-dihexadec-9-enoylglycerol  (cytosol)
   Genes: mmp1698

152. Phosphatidylserine syntase (n-C16:1), EC 2.7.8.8
   L-Serine + CDP-1_2-dihexadec-9-enoylglycerol → H + CMP + phosphatidylserine_dihexadec-9-enoyl  (cytosol)
   Genes: mmp1171

153. rxn04132
   H2O + 5-Hydroxyisourate → CO2 + R-Allantoin  (cytosol)

154. rxn04133
   H2O + 5-Hydroxyisourate → CO2 + Allantoin  (cytosol)

155. adenylate kinase (Inorganic triphosphate)
   H + AMP + Triphosphate → ADP + PPi  (cytosol)

156. FMN-dependent monooxygenase (taurine), EC 1.14.14.5
   O2 + Taurine + FMNH2 → Sulfite + H2O + Aminoacetaldehyde + FMN  (cytosol)
   Genes: mmp0058

157. aldehyde dehydrogenase (aminoacetaldehyde, NAD)
   H2O + NAD + Aminoacetaldehyde → 2 H + NADH + Glycine  (cytosol)
   Genes: mmp1487

158. D-Glucose-1-phosphate:riboflavin 5'-phosphotransferase, EC 2.7.1.42
   FMN + (2R,3S,4R,5R)-2,3,4,5,6-pentahydroxyhexanal → Riboflavin + Glucose-1-phosphate  (cytosol)

159. LPS heptose kinase I (LPS core synthesis)
   ATP + heptosyl-heptosyl-kdo2-lipidA → ADP + phospho-heptosyl-heptosyl-kdo2-lipidA  (cytosol)

160. heptosyltransferase III (LPS core synthesis)
   ADP-L-glycero-D-manno-heptose + phospho-heptosyl-heptosyl-kdo2-lipidA → ADP + heptosyl-phospho-heptosyl-heptosyl-kdo2-lipidA  (cytosol)

161. LPS heptose kinase II (LPS core synthesis)
   ATP + heptosyl-phospho-heptosyl-heptosyl-kdo2-lipidA → ADP + phospho-heptosyl-phospho-heptosyl-heptosyl-kdo2-lipidA  (cytosol)

162. 3-deoxy-D-manno-octulosonic acid transferase III (LPS core biosynthesis)
   CMP-KDO + phospho-heptosyl-phospho-heptosyl-heptosyl-kdo2-lipidA → CMP + kdo-phospho-heptosyl-phospho-heptosyl-heptosyl-kdo2-lipidA  (cytosol)

163. rhamnosyltransferase I (LPS core biosynthesis)
   dTDP-rhamnose + kdo-phospho-heptosyl-phospho-heptosyl-heptosyl-kdo2-lipidA → dTDP + inner_core_oligosaccharide_lipid_A  (cytosol)

164. glucosyltransferase I (LPS core synthesis)
   UDP-glucose + inner_core_oligosaccharide_lipid_A → UDP + glucosyl-inner_core_oligosaccharide_lipid_A  (cytosol)
   Genes: mmp1293

165. galactosyltransferase I (LPS core synthesis)
   UDP-glucose + glucosyl-inner_core_oligosaccharide_lipid_A → UDP + galactosyl-glucosyl-inner_core_oligosaccharide_lipid_A  (cytosol)

166. glucosyltransferase II (LPS core synthesis)
   UDP-glucose + galactosyl-glucosyl-inner_core_oligosaccharide_lipid_A → UDP + glucosyl-galactosyl-glucosyl-inner_core_oligosaccharide_lipid_A  (cytosol)

167. glucosyltransferase III (LPS core synthesis)
   UDP-glucose + glucosyl-galactosyl-glucosyl-inner_core_oligosaccharide_lipid_A → UDP + glucosyl-glucosyl-galactosyl-glucosyl-inner_core_oligosaccharide_lipid_A  (cytosol)

168. heptosyltransferase IV (LPS core synthesis)
   ADP-L-glycero-D-manno-heptose + glucosyl-glucosyl-galactosyl-glucosyl-inner_core_oligosaccharide_lipid_A → ADP + core_oligosaccharide_lipid_A  (cytosol)
   Genes: mmp0356

169. guanylate kinase (GMP:dATP)
   dATP + GMP → dADP + GDP  (cytosol)

170. 2-octaprenyl-6-methoxyphenol hydroxylase
   O2 + 2-Octaprenyl-6-methoxyphenol → H2O + 2-Octaprenyl-6-methoxy-1_4-benzoquinone  (cytosol)

171. Peptidoglycan subunit synthesis
   Undecaprenyl-diphospho-N-acetylmuramoyl-N-acetylglucosamine-L-ala-D-glu-meso-2-6-diaminopimeloyl-D-ala-D-ala + Peptidoglycan_polymer_n-1_subunits → Bactoprenyl_diphosphate + Peptidoglycan_polymer_n_subunits  (cytosol)

172. Adenosine 3',5'-bisphosphate 3'(2')-phosphohydrolase, EC 3.1.3.7
   H2O + Adenosine_3-5-bisphosphate → H + Phosphate + AMP  (cytosol)

173. 2-octaprenylphenol hydroxylase
   O2 + 2 2-Octaprenylphenol → 2 2-Octaprenyl-6-hydroxyphenol  (cytosol)

174. 2,3-diketo-5-methylthio-1-phosphopentane degradation reaction
   3 H2O + 2 NAD + 2_3-diketo5-methylthio-1-phosphopentane → 5 H + Phosphate + Formate + 2 NADH + 4-methylthio_2-oxobutyrate  (cytosol)

175. PPTT, EC 2.5.1.-, 2.5.1.33
   Isopentenyldiphosphate + pendp → PPi + all-trans-Hexaprenyl_diphosphate  (cytosol)
   Genes: mmp0045

176. trans-hexaprenyltranstransferase, EC 2.5.1.-, 2.5.1.30
   Isopentenyldiphosphate + all-trans-Hexaprenyl_diphosphate ⇌ PPi + all-trans-Heptaprenyl_diphosphate  (cytosol)
   Genes: mmp0045

177. rxn12008, EC 2.5.1.-
   Isopentenyldiphosphate + all-trans-Heptaprenyl_diphosphate → PPi + Farnesylfarnesylgeraniol  (cytosol)
   Genes: mmp0045

178. APSPTi, EC 1.8.4.10
   Reduced thioredoxin + APS → Oxidized thioredoxin + Sulfite + AMP  (cytosol)
   Genes: mmp1681

179. ADP_glucokinase
   ADP + (2R,3S,4R,5R)-2,3,4,5,6-pentahydroxyhexanal ⇌ D-glucose-6-phosphate + AMP  (cytosol)
   Genes: mmp1296

180. D-Glucose-6-phosphate ketol-isomerase, EC 5.3.1.9
   D-glucose-6-phosphate ⇌ D-fructose-6-phosphate  (cytosol)
   Genes: mmp1295

181. Aconitase
   Citrate → H2O + cis-Aconitate  (cytosol)
   Genes: mmp1480

182. Aconitase_II
   H2O + cis-Aconitate → D-threo-Isocitrate  (cytosol)
   Genes: mmp1480

183. Isocitrate_dehydrogenase
   NADP + D-threo-Isocitrate → CO2 + NADPH + 2-oxoglutarate  (cytosol)
   Genes: mmp0880

184. 2_Phosphosulfolactate_phosphohydrolase
   H2O + 2R-Phosphosulfolactate → H + Phosphate + (R)-sulfolactate  (cytosol)
   Genes: mmp0161

185. Isopropylmalate_isomerase_I
   Citramalate → H2O + Citraconate  (cytosol)
   Genes: mmp1149

186. Isopropylmalate_isomerase_II
   H2O + Citraconate → beta-methyl-D-malate  (cytosol)
   Genes: mmp1480

187. Methylmalate_dehydrogenase
   NAD + beta-methyl-D-malate → CO2 + NADH + 2-Oxobutyrate  (cytosol)
   Genes: mmp0539

188. fumarate reductase, EC 1.3.99.1
   Fumarate + Menaquinol_8 ⇌ Succinate + Menaquinone_8  (cytosol)
   Genes: (mmp1277 and mmp1067) or mmp1277

189. dihydroorotic acid (menaquinone-8), EC 1.3.3.1
   Menaquinone_8 + S-Dihydroorotate → Menaquinol_8 + Orotate  (cytosol)
   Genes: mmp0439 and mmp0919

190. fumarate reductase, EC 1.3.99.1
   Fumarate + 2-Demethylmenaquinol_8 ⇌ Succinate + 2-Demethylmenaquinone_8  (cytosol)
   Genes: (mmp1277 and mmp1067) or mmp1277

191. S-adenosylmethione:2-demethylmenaquinone methyltransferase
   S-Adenosyl-L-methionine + 2-Demethylmenaquinone_8 → H + Menaquinone_8 + S-Adenosyl-homocysteine  (cytosol)
   Genes: mmp0497

192. S-adenosyl-L-methionine:cobalt-factor-II C20-methyltransferase, EC 2.1.1.151
   S-Adenosyl-L-methionine + Cobalt-precorrin_2 ⇌ H + S-Adenosyl-homocysteine + Cobalt-precorrin_3  (cytosol)
   Genes: mmp0319

193. S-adenosylmethione:2-demthylmenaquinone methyltransferase (menaquinone 7)
   H + S-Adenosyl-homocysteine + Menaquinone_7 → S-Adenosyl-L-methionine + 2dmmq7  (cytosol)

194. DHNAOT7
   CO2 + NADH + PPi + 2dmmq7 → NAD + all-trans-Heptaprenyl_diphosphate + 1-4-Dihydroxy-2-naphthoate  (cytosol)

195. O-Succinylbenzoyl-CoA 1,4-dihydroxy-2-naphthoate-lyase, EC 4.1.3.36
   CoA + 1-4-Dihydroxy-2-naphthoate → Succinylbenzoyl-CoA  (cytosol)

196. Methyltransferase, EC 2.1.1.-
   Tetrahydropteroyltri-L-glutamate + S-Adenosyl-L-methionine → H + 5-Methyltetrahydropteroyltri-L-glutamate + S-Adenosyl-homocysteine  (cytosol)
   Genes: mmp0401

197. Trimethylamine N-oxide reductase (demethylmenaquinol 8)
   H2O + 2-Demethylmenaquinone_8 + CH33N → H + 2-Demethylmenaquinol_8 + CH33NO  (cytosol)
   Genes: mmp1502

198. protoporphyrinogen oxidase (anaerobic), EC 1.3.3.4
   3 Succinate + Protoporphyrin → 3 Fumarate + ProtoporphyrinogenIX  (cytosol)

Genes: mmp1204, mmp1444, mmp1277, mmp1067, mmp0282, mmp1171, mmp1698, mmp1295, mmp1489, mmp1206, mmp0319, mmp1060, mmp326, mmp946, mmp575, mmp397, mmp1592, mmp1255, mmp1011, mmp1026, mmp1474, mmp697, mmp1510, mmp263, mmp1614, mmp584, mmp1496, mmp414, mmp1616, mmp0613, mmp0402, mmp01397, mmp01516, mmp0594, mmp0956, mmp01286, mmp0970, mmp0654, mmp01635, mmp0958, mmp0651, mmp0650, mmp1249, mmp70, mmp1247, mmp510, mmp511, mmp512, mmp509, mmp1248, mmp01526, mmp0323, mmp0566, mmp0401, mmp1504, mmp1502, mmp1505, mmp1507, mmp1503, mmp1506, mmp1220, mmp001478, mmp001477, mmp0028, mmp1687, mmp1316, mmp305, mmp306, mmp3, mmp1315, mmp0439, mmp0919, mmp1211, mmp1631, mmp0058, mmp0045, mmp0356, mmp1293, mmp0497, mmp1487, mmp0276, mmp1681, mmp0853, mmp0856, mmp0857, mmp1296, mmp0918, mmp1480, mmp0880, mmp0161, mmp1149, mmp0539